Glucosinolate biosynthesis in Sphingobium chlorophenolicum L-1
Subsystem of Path2Models BMID000000140736, a genome-scale metabolic model of Sphingobium chlorophenolicum L-1. It holds 4 reactions and 2 genes.
The model assigns no subsystems; reactions are grouped by the KEGG pathway of their KEGG reaction, so a group may be only a fragment of its pathway. Arrows are two-way because the pipeline did not curate directions.

reaction | equation | compartment | EC | gene rule | PMID
L-methionine:2-oxo-acid aminotransferase | 4-methylthio-2-oxobutanoate + an L-amino acid <-> a 2-oxocarboxylate + L-methionine zwitterion | intracellular | 2.6.1.-, 2.6.1.88 | - | -
L-Valine:2-oxoglutarate aminotransferase | 3-methyl-2-oxobutanoate + L-glutamate <-> L-valine zwitterion + 2-oxoglutarate | intracellular | 2.6.1.42, 2.6.1.6 | Sphch_2020 or MetaCyc_GJJA_2060_MONOMER | -
L-Isoleucine:2-oxoglutarate aminotransferase | 2-oxoglutarate + L-isoleucine zwitterion <-> (S)-3-methyl-2-oxovalerate + L-glutamate | intracellular | 2.6.1.42, 2.6.1.67 | Sphch_2020 or MetaCyc_GJJA_2060_MONOMER | -
L-Leucine:2-oxoglutarate aminotransferase | 4-methyl-2-oxopentanoate + L-glutamate <-> L-leucine zwitterion + 2-oxoglutarate | intracellular | 2.6.1.42, 2.6.1.6, 2.6.1.67 | Sphch_2020 or MetaCyc_GJJA_2060_MONOMER | -